Phospholipid Biosynthesis CL(10:0/15:0/10:0/15:0) (SMP0549121)

Organism: Escherichia coli K-12
Category: Metabolite Pathway / Metabolic

Summary:
Phospholipids are membrane components in E. coli. The major phospholipids of E. coli are phosphatidylethanolamine, phosphatidylglycerol, and cardiolipin. All phospholipids contain sn-glycerol-3-phosphate esterified with fatty acids at the sn-1 and sn-2 positions. The reaction starts from a glycerone phosphate (dihydroxyacetone phosphate) produced in glycolysis. The glycerone phosphate is transformed into an sn-glycerol 3-phosphate (glycerol 3 phosphate) by NADPH-driven glycerol-3-phosphate dehydrogenase. sn-Glycerol 3-phosphate is transformed to a 1-acyl-sn-glycerol 3-phosphate (lysophosphatidic acid). This can be achieved by an sn-glycerol-3-phosphate acyltransferase that interacts either with a long-chain acyl-CoA or with an acyl-[acp]. The 1-acyl-sn-glycerol 3-phosphate is transformed into a 1,2-diacyl-sn-glycerol 3-phosphate (phosphatidic acid) through a 1-acylglycerol-3-phosphate O-acyltransferase. This compound is then converted into a CPD-diacylglycerol through a CTP phosphatidate cytididyltransferase. CPD-diacylglycerol can be transformed either into an L-1-phosphatidylserine or an L-1-phosphatidylglycerol-phosphate through a phosphatidylserine synthase or a phosphatidylglycerophosphate synthase, respectively. The L-1-phosphatidylserine transforms into L-1-phosphatidylethanolamine through a phosphatidylserine decarboxylase. On the other hand, L-1-phosphatidylglycerol-phosphate gets transformed into an L-1-phosphatidyl-glycerol through a phosphatidylglycerophosphatase. These 2 products combine to produce a cardiolipin and an ethanolamine. The L-1 phosphatidyl-glycerol can also interact with cardiolipin synthase resulting in a glycerol and a cardiolipin.

References:
PMID 8041620, PMID 9278503, PMID 16738553, PMID 10074094, PMID 6251087, PMID 6997313, PMID 1557036, PMID 2995358, PMID 2002065, PMID 9205837, PMID 3042771, PMID 7610040, PMID 3003065, PMID 8195097, PMID 9097040, PMID 2846511, PMID 8940025